KBase model GCF_000349845.1: Transport, Inner Membrane
Organism: Pseudomonas sp. ATCC 13867
45 reactions and 76 genes.
The model file names no subsystems; reactions are grouped by the subsystem or pathway that their identifiers have in BiGG, VMH, KEGG or MetaCyc, so a group may be only a fragment of its pathway.

1. Urea transport via facilitate diffusion
   Urea [extracellular space] <-> Urea [cytosol]
   Genes: H681_RS09465

2. Cob(1)alamin transport via ABC system, EC 3.6.3.33
   H2O [cytosol] + ATP [cytosol] + Cbl [extracellular space] -> ADP [cytosol] + Phosphate [cytosol] + H+ [cytosol] + Cbl [cytosol]
   Genes: H681_RS03260 and H681_RS06895 and H681_RS18090 and H681_RS03715

3. Lysine/Cadaverine antiporter
   L-Lysine [extracellular space] + H+ [extracellular space] + Cadaverine [cytosol] <-> L-Lysine [cytosol] + H+ [cytosol] + Cadaverine [extracellular space]
   Genes: H681_RS10880

4. D-glucosamine transport via PEP:Pyr PTS
   Phosphoenolpyruvate [cytosol] + GLUM [extracellular space] <-> Pyruvate [cytosol] + D-Glucosamine phosphate [cytosol]
   Genes: H681_RS05035

5. D-fructose transport via PEP:Pyr PTS
   Phosphoenolpyruvate [cytosol] + D-Fructose [extracellular space] <-> Pyruvate [cytosol] + D-fructose-1-phosphate [cytosol]
   Genes: H681_RS05045 and H681_RS05035

6. mannitol transport via PEP:Pyr PTS
   Phosphoenolpyruvate [cytosol] + D-Mannitol [extracellular space] <-> Pyruvate [cytosol] + D-mannitol-1-phosphate [cytosol]
   Genes: H681_RS05035

7. maltose transport via PEP:Pyr PTS
   Phosphoenolpyruvate [cytosol] + Maltose [extracellular space] <-> Pyruvate [cytosol] + maltose-6-phosphate [cytosol]
   Genes: H681_RS05035

8. sucrose transport via PEP:Pyr PTS
   Phosphoenolpyruvate [cytosol] + Sucrose [extracellular space] <-> Pyruvate [cytosol] + 6-Phosphosucrose [cytosol]
   Genes: H681_RS05035

9. Galactitol transport via PEP:Pyr PTS
   Phosphoenolpyruvate [cytosol] + Dulcose [extracellular space] <-> Pyruvate [cytosol] + Galactitol 1-phosphate [cytosol]
   Genes: H681_RS05035

10. N-Acetyl-D-glucosamine transport via PEP:Pyr PTS
   Phosphoenolpyruvate [cytosol] + N-Acetyl-D-glucosamine [extracellular space] <-> Pyruvate [cytosol] + N-Acetyl-D-glucosamine 6-phosphate [cytosol]
   Genes: H681_RS05035

11. arbutin transport via PEP:Pyr PTS
   Phosphoenolpyruvate [cytosol] + Ursin [extracellular space] <-> Pyruvate [cytosol] + Arbutin-6P [cytosol]
   Genes: H681_RS05035

12. D-sorbitol transport via PEP:Pyr PTS
   Phosphoenolpyruvate [cytosol] + Sorbitol [extracellular space] <-> Pyruvate [cytosol] + Sorbitol 6-phosphate [cytosol]
   Genes: H681_RS05035

13. D-mannose transport via PEP:Pyr PTS
   Phosphoenolpyruvate [cytosol] + D-Mannose [extracellular space] <-> Pyruvate [cytosol] + D-mannose-6-phosphate [cytosol]
   Genes: H681_RS05035

14. D-glucose transport via PEP:Pyr PTS
   D-Glucose [extracellular space] + Phosphoenolpyruvate [cytosol] <-> Pyruvate [cytosol] + D-glucose-6-phosphate [cytosol]
   Genes: H681_RS05035

15. trehalose transport via PEP:Pyr PTS
   Phosphoenolpyruvate [cytosol] + TRHL [extracellular space] <-> Pyruvate [cytosol] + Trehalose 6-phosphate [cytosol]
   Genes: H681_RS05035

16. nonpolar-amino-acid-transporting ATPase, EC 3.6.3.22
   H2O [cytosol] + ATP [cytosol] + L-Leucine [extracellular space] -> ADP [cytosol] + Phosphate [cytosol] + H+ [cytosol] + L-Leucine [cytosol]
   Genes: (H681_RS18420 and H681_RS22055) or H681_RS22075 or (H681_RS18410 and H681_RS22065) or (H681_RS22060 and H681_RS18415) or (H681_RS22070 and H681_RS18405) or H681_RS18400

17. nonpolar-amino-acid-transporting ATPase, EC 3.6.3.22
   H2O [cytosol] + ATP [cytosol] + L-Methionine [extracellular space] -> ADP [cytosol] + Phosphate [cytosol] + L-Methionine [cytosol] + H+ [cytosol]
   Genes: H681_RS00965 and H681_RS00970 and H681_RS21460

18. succinate transport via proton symport (2 H)
   Succinate [extracellular space] + 2 H+ [extracellular space] <-> Succinate [cytosol] + 2 H+ [cytosol]
   Genes: H681_RS09435

19. ATP phosphohydrolase (polar-amino-acid-importing), EC 3.6.3.21
   H2O [cytosol] + ATP [cytosol] + L-Histidine [extracellular space] -> ADP [cytosol] + Phosphate [cytosol] + H+ [cytosol] + L-Histidine [cytosol]
   Genes: (H681_RS23260 and H681_RS05090) or H681_RS08575

20. ethanesulfonate transport via ABC system
   H2O [cytosol] + ATP [cytosol] + ethanesulfonate [extracellular space] -> ADP [cytosol] + Phosphate [cytosol] + H+ [cytosol] + ethanesulfonate [cytosol]
   Genes: H681_RS00835 and H681_RS00830 and H681_RS08235 and H681_RS00825 and H681_RS08220 and H681_RS06470 and H681_RS08230

21. ATP phosphohydrolase (taurine-importing), EC 3.6.3.36, 3.A.1.17.-
   H2O [cytosol] + ATP [cytosol] + Taurine [extracellular space] -> ADP [cytosol] + Phosphate [cytosol] + H+ [cytosol] + Taurine [cytosol]
   Genes: H681_RS00835 and H681_RS00830 and H681_RS08235 and H681_RS00825 and H681_RS08220 and H681_RS06470 and H681_RS08230

22. spermidine transport via ABC system, EC 3.6.3.31
   H2O [cytosol] + ATP [cytosol] + Spermidine [extracellular space] -> ADP [cytosol] + Phosphate [cytosol] + H+ [cytosol] + Spermidine [cytosol]
   Genes: H681_RS23705 and H681_RS23805 and H681_RS15095 and H681_RS10420 and H681_RS02545 and H681_RS23800 and H681_RS23795 and H681_RS23700 and H681_RS23695 and H681_RS23690 and H681_RS02565 and H681_RS07415 and H681_RS15090 and H681_RS10430 and H681_RS02550 and H681_RS13410 and H681_RS10415 and H681_RS02560 and H681_RS16525 and H681_RS10425 and H681_RS15080 and H681_RS02555 and H681_RS00750 and H681_RS24730

23. D-methionine transport via ABC system, EC 7.4.2.j
   H2O [cytosol] + ATP [cytosol] + D-Methionine [extracellular space] -> ADP [cytosol] + Phosphate [cytosol] + H+ [cytosol] + D-Methionine [cytosol]
   Genes: H681_RS00965 and H681_RS00970 and H681_RS21460

24. ATP phosphohydrolase (polar-amino-acid-importing), EC 3.6.3.21
   H2O [cytosol] + ATP [cytosol] + L-Lysine [extracellular space] -> ADP [cytosol] + Phosphate [cytosol] + L-Lysine [cytosol] + H+ [cytosol]
   Genes: H681_RS05095

25. putrescine transport via ABC system, EC 3.6.3.31
   H2O [cytosol] + ATP [cytosol] + Putrescine [extracellular space] -> ADP [cytosol] + Phosphate [cytosol] + H+ [cytosol] + Putrescine [cytosol]
   Genes: H681_RS23705 and H681_RS23805 and H681_RS15095 and H681_RS10420 and H681_RS02545 and H681_RS23800 and H681_RS23795 and H681_RS23700 and H681_RS23695 and H681_RS23690 and H681_RS02565 and H681_RS15090 and H681_RS10430 and H681_RS02550 and H681_RS13410 and H681_RS10415 and H681_RS02560 and H681_RS16525 and H681_RS10425 and H681_RS15080 and H681_RS02555 and H681_RS24730 and H681_RS00750 and H681_RS07415

26. D-galactose transport in via proton symport
   H+ [extracellular space] + Galactose [extracellular space] <-> H+ [cytosol] + Galactose [cytosol]
   Genes: H681_RS13915

27. Fumarate transport via proton symport (2 H)
   2 H+ [extracellular space] + Fumarate [extracellular space] <-> 2 H+ [cytosol] + Fumarate [cytosol]
   Genes: H681_RS09435

28. ATP phosphohydrolase (polar-amino-acid-importing), EC 3.6.3.21
   H2O [cytosol] + ATP [cytosol] + L-Aspartate [extracellular space] -> ADP [cytosol] + Phosphate [cytosol] + L-Aspartate [cytosol] + H+ [cytosol]
   Genes: H681_RS19255 and H681_RS04210 and H681_RS04205 and H681_RS19260 and H681_RS04215 and H681_RS22945 and H681_RS19265 and H681_RS04200

29. Aspartate transport via proton symport (2 H)
   L-Aspartate [extracellular space] + 2 H+ [extracellular space] <-> L-Aspartate [cytosol] + 2 H+ [cytosol]
   Genes: H681_RS09435

30. acetoacetate transport via proton symport
   H+ [extracellular space] + Acetoacetate [extracellular space] <-> H+ [cytosol] + Acetoacetate [cytosol]
   Genes: H681_RS13085

31. Butyrate transport via proton symport, reversible
   H+ [extracellular space] + Butyrate [extracellular space] <-> H+ [cytosol] + Butyrate [cytosol]
   Genes: H681_RS13085

32. ATP phosphohydrolase (polar-amino-acid-importing), EC 3.6.3.21
   H2O [cytosol] + ATP [cytosol] + L-Glutamate [extracellular space] -> ADP [cytosol] + Phosphate [cytosol] + L-Glutamate [cytosol] + H+ [cytosol]
   Genes: H681_RS19255 and H681_RS04210 and H681_RS04205 and H681_RS19260 and H681_RS04215 and H681_RS22945 and H681_RS19265 and H681_RS04200

33. Isethionate transport via ABC system
   H2O [cytosol] + ATP [cytosol] + Isethionate [extracellular space] -> ADP [cytosol] + Phosphate [cytosol] + H+ [cytosol] + Isethionate [cytosol]
   Genes: H681_RS00835 and H681_RS00830 and H681_RS08230 and H681_RS00825 and H681_RS08220 and H681_RS06470 and H681_RS08235

34. butanesulfonate transport via ABC system
   H2O [cytosol] + ATP [cytosol] + butanesulfonate [extracellular space] -> ADP [cytosol] + Phosphate [cytosol] + H+ [cytosol] + butanesulfonate [cytosol]
   Genes: H681_RS00835 and H681_RS00830 and H681_RS08235 and H681_RS00825 and H681_RS08220 and H681_RS06470 and H681_RS08230

35. Glycine betaine transport via ABC system, EC 3.A.1.12.-
   H2O [cytosol] + ATP [cytosol] + BET [extracellular space] -> ADP [cytosol] + Phosphate [cytosol] + H+ [cytosol] + BET [cytosol]
   Genes: H681_RS22980 or (H681_RS00335 and H681_RS25130 and H681_RS25215)

36. Malate transport via proton symport (2 H)
   2 H+ [extracellular space] + L-Malate [extracellular space] <-> 2 H+ [cytosol] + L-Malate [cytosol]
   Genes: H681_RS09435

37. nonpolar-amino-acid-transporting ATPase, EC 3.6.3.22
   H2O [cytosol] + ATP [cytosol] + L-Proline [extracellular space] -> ADP [cytosol] + Phosphate [cytosol] + H+ [cytosol] + L-Proline [cytosol]
   Genes: H681_RS22980 or (H681_RS00335 and H681_RS25130 and H681_RS25215)

38. manganese transport in via proton symport, EC 2.A.55.-.-
   Mn2+ [extracellular space] + H+ [extracellular space] -> Mn2+ [cytosol] + H+ [cytosol]
   Genes: H681_RS00200

39. ATP phosphohydrolase (polar-amino-acid-importing), EC 3.6.3.21, 3.A.1.3.-
   H2O [cytosol] + ATP [cytosol] + L-Arginine [extracellular space] -> ADP [cytosol] + Phosphate [cytosol] + L-Arginine [cytosol] + H+ [cytosol]
   Genes: H681_RS23270

40. arginine/ornithine antiporter
   L-Arginine [extracellular space] + Ornithine [cytosol] <-> L-Arginine [cytosol] + Ornithine [extracellular space]
   Genes: H681_RS13155 and H681_RS23400 and H681_RS14230

41. ornithine transport via ABC system, EC 3.6.3.21
   H2O [cytosol] + ATP [cytosol] + Ornithine [extracellular space] -> ADP [cytosol] + Phosphate [cytosol] + Ornithine [cytosol] + H+ [cytosol]
   Genes: H681_RS05095

42. sulfoacetate transport via ABC system
   H2O [cytosol] + ATP [cytosol] + Sulfoacetate [extracellular space] -> ADP [cytosol] + Phosphate [cytosol] + H+ [cytosol] + Sulfoacetate [cytosol]
   Genes: H681_RS00835 and H681_RS00830 and H681_RS08235 and H681_RS00825 and H681_RS08220 and H681_RS06470 and H681_RS08230

43. nonpolar-amino-acid-transporting ATPase, EC 3.6.3.22
   H2O [cytosol] + ATP [cytosol] + L-Isoleucine [extracellular space] -> ADP [cytosol] + Phosphate [cytosol] + H+ [cytosol] + L-Isoleucine [cytosol]
   Genes: (H681_RS18420 and H681_RS22055) or H681_RS22075 or (H681_RS22065 and H681_RS18410) or (H681_RS22060 and H681_RS18415) or (H681_RS22070 and H681_RS18405)

44. methanesulfonate transport via ABC system
   H2O [cytosol] + ATP [cytosol] + methanesulfonate [extracellular space] -> ADP [cytosol] + Phosphate [cytosol] + H+ [cytosol] + methanesulfonate [cytosol]
   Genes: H681_RS00835 and H681_RS00830 and H681_RS08230 and H681_RS00825 and H681_RS08220 and H681_RS06470 and H681_RS08235

45. nonpolar-amino-acid-transporting ATPase, EC 3.6.3.22
   H2O [cytosol] + ATP [cytosol] + L-Valine [extracellular space] -> ADP [cytosol] + Phosphate [cytosol] + H+ [cytosol] + L-Valine [cytosol]
   Genes: (H681_RS18420 and H681_RS22055) or H681_RS22075 or (H681_RS22065 and H681_RS18410) or (H681_RS22060 and H681_RS18415) or (H681_RS22070 and H681_RS18405)